One subsystem of SRR9220375.asm1 (Gibbons-Lab/2021_microbiome_course_data), a genome-scale metabolic model of an organism or community that the file does not name: 4 reactions and 1 gene.
The model file names no subsystems; reactions are grouped by the subsystem or pathway that their identifiers have in BiGG, VMH, KEGG or MetaCyc, so a group may be only a fragment of its pathway.

1. Hydrolysis of galactomannan
   Galactomannan(n=4 repeat units mannose, alpha-1,4 man) + 3 H2O → D-Galactose + 3 D-Mannose  (cytosol)
   Genes: k141_1457_2

2. Hydrolysis of galactomannan
   Galactomannan(n=6 repeat units mannose, alpha-1,4 man) + 5 H2O → 2 D-Galactose + 4 D-Mannose  (cytosol)
   Genes: k141_1457_2

3. Mannase
   H2O + Mannotriose (beta-1,4) → D-Mannose + Mannobiose (beta-1,4)  (cytosol)

4. Mannase
   H2O + Mannobiose (beta-1,4) → 2 D-Mannose  (cytosol)

Subsystem: Mannan Metabolism